A KEGG organism pathway
Organism: Liquorilactobacillus nagelii (Prokaryotes > Bacteria > Bacilli > Liquorilactobacillus) (part 1 of 5)
Projected from a reference pathway through KEGG orthologs, so not all of it need apply to this organism.

[Reaction sequence 1]
(1) Acetyl-[acyl-carrier protein] + Malonyl-[acyl-carrier protein] <=> Acetoacetyl-[acp]. Acetyl-[acyl-carrier protein] + Malonyl-[acyl-carrier protein] <=> Acetoacetyl-[acp] + CO2 + Acyl-carrier protein (R04355, EC 2.3.1.179). Catalysed by 3-oxoacyl-[acyl-carrier-protein] synthase II: BSQ50_02955.
(2) Acetoacetyl-[acp] <=> (3R)-3-Hydroxybutanoyl-[acyl-carrier protein]. (3R)-3-Hydroxybutanoyl-[acyl-carrier protein] + NADP+ <=> Acetoacetyl-[acp] + NADPH + H+ (R04533, EC 1.1.1.100). Catalysed by 3-oxoacyl-[acyl-carrier protein] reductase: BSQ50_00780, BSQ50_02855, BSQ50_02950, BSQ50_09820.
(3) (3R)-3-Hydroxybutanoyl-[acyl-carrier protein] <=> But-2-enoyl-[acyl-carrier protein]. (3R)-3-Hydroxybutanoyl-[acyl-carrier protein] <=> But-2-enoyl-[acyl-carrier protein] + H2O (R04428, EC 4.2.1.59). Catalysed by 3-hydroxyacyl-[acyl-carrier-protein] dehydratase: BSQ50_02925, BSQ50_02965.
(4) But-2-enoyl-[acyl-carrier protein] <=> Butyryl-[acp]. Butyryl-[acp] + NAD+ <=> But-2-enoyl-[acyl-carrier protein] + NADH + H+ (R04429, EC 1.3.1.9). Catalysed by enoyl-[acyl-carrier protein] reductase I: BSQ50_02985. Alternatively: Butyryl-[acp] + NADP+ <=> But-2-enoyl-[acyl-carrier protein] + NADPH + H+ (R04430, EC 1.3.1.10). Catalysed by enoyl-[acyl-carrier protein] reductase I: BSQ50_02985.
(5) Butyryl-[acp] + Malonyl-[acyl-carrier protein] <=> 3-Oxohexanoyl-[acp]. Butyryl-[acp] + Malonyl-[acyl-carrier protein] <=> 3-Oxohexanoyl-[acp] + CO2 + Acyl-carrier protein (R04952, EC 2.3.1.179). Catalysed by 3-oxoacyl-[acyl-carrier-protein] synthase II: BSQ50_02955.
(6) 3-Oxohexanoyl-[acp] <=> (3R)-3-Hydroxyhexanoyl-[acyl-carrier protein]. (3R)-3-Hydroxyhexanoyl-[acyl-carrier protein] + NADP+ <=> 3-Oxohexanoyl-[acp] + NADPH + H+ (R04953, EC 1.1.1.100). Catalysed by 3-oxoacyl-[acyl-carrier protein] reductase: BSQ50_00780, BSQ50_02855, BSQ50_02950, BSQ50_09820.
(7) (3R)-3-Hydroxyhexanoyl-[acyl-carrier protein] <=> trans-Hex-2-enoyl-[acp]. (3R)-3-Hydroxyhexanoyl-[acyl-carrier protein] <=> trans-Hex-2-enoyl-[acp] + H2O (R04954, EC 4.2.1.59). Catalysed by 3-hydroxyacyl-[acyl-carrier-protein] dehydratase: BSQ50_02925, BSQ50_02965.
(8) trans-Hex-2-enoyl-[acp] <=> Hexanoyl-[acp]. Hexanoyl-[acp] + NAD+ <=> trans-Hex-2-enoyl-[acp] + NADH + H+ (R04955, EC 1.3.1.9). Catalysed by enoyl-[acyl-carrier protein] reductase I: BSQ50_02985. Alternatively: Hexanoyl-[acp] + NADP+ <=> trans-Hex-2-enoyl-[acp] + NADPH + H+ (R04956, EC 1.3.1.10). Catalysed by enoyl-[acyl-carrier protein] reductase I: BSQ50_02985.
(9) Hexanoyl-[acp] + Malonyl-[acyl-carrier protein] <=> 3-Oxooctanoyl-[acp]. Hexanoyl-[acp] + Malonyl-[acyl-carrier protein] <=> 3-Oxooctanoyl-[acp] + CO2 + Acyl-carrier protein (R04957, EC 2.3.1.179). Catalysed by 3-oxoacyl-[acyl-carrier-protein] synthase II: BSQ50_02955.
(10) 3-Oxooctanoyl-[acp] <=> (3R)-3-Hydroxyoctanoyl-[acyl-carrier protein]. (3R)-3-Hydroxyoctanoyl-[acyl-carrier protein] + NADP+ <=> 3-Oxooctanoyl-[acp] + NADPH + H+ (R04536, EC 1.1.1.100). Catalysed by 3-oxoacyl-[acyl-carrier protein] reductase: BSQ50_00780, BSQ50_02855, BSQ50_02950, BSQ50_09820.
(11) (3R)-3-Hydroxyoctanoyl-[acyl-carrier protein] <=> trans-Oct-2-enoyl-[acp]. (3R)-3-Hydroxyoctanoyl-[acyl-carrier protein] <=> trans-Oct-2-enoyl-[acp] + H2O (R04537, EC 4.2.1.59). Catalysed by 3-hydroxyacyl-[acyl-carrier-protein] dehydratase: BSQ50_02925, BSQ50_02965.
(12) trans-Oct-2-enoyl-[acp] <=> Octanoyl-[acp]. Octanoyl-[acp] + NAD+ <=> trans-Oct-2-enoyl-[acp] + NADH + H+ (R04958, EC 1.3.1.9). Catalysed by enoyl-[acyl-carrier protein] reductase I: BSQ50_02985. Alternatively: Octanoyl-[acp] + NADP+ <=> trans-Oct-2-enoyl-[acp] + NADPH + H+ (R04959, EC 1.3.1.10). Catalysed by enoyl-[acyl-carrier protein] reductase I: BSQ50_02985.
(13) Octanoyl-[acp] + Malonyl-[acyl-carrier protein] <=> 3-Oxodecanoyl-[acp]. Octanoyl-[acp] + Malonyl-[acyl-carrier protein] <=> 3-Oxodecanoyl-[acp] + CO2 + Acyl-carrier protein (R04960, EC 2.3.1.179). Catalysed by 3-oxoacyl-[acyl-carrier-protein] synthase II: BSQ50_02955.
(14) 3-Oxodecanoyl-[acp] <=> (3R)-3-Hydroxydecanoyl-[acyl-carrier protein]. (3R)-3-Hydroxydecanoyl-[acyl-carrier protein] + NADP+ <=> 3-Oxodecanoyl-[acp] + NADPH (R04534, EC 1.1.1.100). Catalysed by 3-oxoacyl-[acyl-carrier protein] reductase: BSQ50_00780, BSQ50_02855, BSQ50_02950, BSQ50_09820.
(15) (3R)-3-Hydroxydecanoyl-[acyl-carrier protein] <=> trans-Dec-2-enoyl-[acp]. (3R)-3-Hydroxydecanoyl-[acyl-carrier protein] <=> trans-Dec-2-enoyl-[acp] + H2O (R04535, EC 4.2.1.59). Catalysed by 3-hydroxyacyl-[acyl-carrier-protein] dehydratase: BSQ50_02925, BSQ50_02965.
(16) trans-Dec-2-enoyl-[acp] <=> Decanoyl-[acp]. Decanoyl-[acp] + NAD+ <=> trans-Dec-2-enoyl-[acp] + NADH + H+ (R04961, EC 1.3.1.9). Catalysed by enoyl-[acyl-carrier protein] reductase I: BSQ50_02985. Alternatively: Decanoyl-[acp] + NADP+ <=> trans-Dec-2-enoyl-[acp] + NADPH + H+ (R04962, EC 1.3.1.10). Catalysed by enoyl-[acyl-carrier protein] reductase I: BSQ50_02985.
(17) Decanoyl-[acp] + Malonyl-[acyl-carrier protein] <=> 3-Oxododecanoyl-[acp]. Decanoyl-[acp] + Malonyl-[acyl-carrier protein] <=> 3-Oxododecanoyl-[acp] + CO2 + Acyl-carrier protein (R04963, EC 2.3.1.179). Catalysed by 3-oxoacyl-[acyl-carrier-protein] synthase II: BSQ50_02955.
(18) 3-Oxododecanoyl-[acp] <=> (3R)-3-Hydroxydodecanoyl-[acyl-carrier protein]. (3R)-3-Hydroxydodecanoyl-[acyl-carrier protein] + NADP+ <=> 3-Oxododecanoyl-[acp] + NADPH + H+ (R04964, EC 1.1.1.100). Catalysed by 3-oxoacyl-[acyl-carrier protein] reductase: BSQ50_00780, BSQ50_02855, BSQ50_02950, BSQ50_09820.
(19) (3R)-3-Hydroxydodecanoyl-[acyl-carrier protein] <=> trans-Dodec-2-enoyl-[acp]. (3R)-3-Hydroxydodecanoyl-[acyl-carrier protein] <=> trans-Dodec-2-enoyl-[acp] + H2O (R04965, EC 4.2.1.59). Catalysed by 3-hydroxyacyl-[acyl-carrier-protein] dehydratase: BSQ50_02925, BSQ50_02965.
(20) trans-Dodec-2-enoyl-[acp] <=> Dodecanoyl-[acyl-carrier protein]. Dodecanoyl-[acyl-carrier protein] + NAD+ <=> trans-Dodec-2-enoyl-[acp] + NADH + H+ (R04724, EC 1.3.1.9). Catalysed by enoyl-[acyl-carrier protein] reductase I: BSQ50_02985. Alternatively: Dodecanoyl-[acyl-carrier protein] + NADP+ <=> trans-Dodec-2-enoyl-[acp] + NADPH + H+ (R04725, EC 1.3.1.10). Catalysed by enoyl-[acyl-carrier protein] reductase I: BSQ50_02985.
(21) Dodecanoyl-[acyl-carrier protein] + Malonyl-[acyl-carrier protein] <=> 3-Oxotetradecanoyl-[acp]. Dodecanoyl-[acyl-carrier protein] + Malonyl-[acyl-carrier protein] <=> 3-Oxotetradecanoyl-[acp] + CO2 + Acyl-carrier protein (R04726, EC 2.3.1.179). Catalysed by 3-oxoacyl-[acyl-carrier-protein] synthase II: BSQ50_02955.
(22) 3-Oxotetradecanoyl-[acp] <=> (3R)-3-Hydroxytetradecanoyl-[acyl-carrier protein]. (3R)-3-Hydroxytetradecanoyl-[acyl-carrier protein] + NADP+ <=> 3-Oxotetradecanoyl-[acp] + NADPH + H+ (R04566, EC 1.1.1.100). Catalysed by 3-oxoacyl-[acyl-carrier protein] reductase: BSQ50_00780, BSQ50_02855, BSQ50_02950, BSQ50_09820.
(23) (3R)-3-Hydroxytetradecanoyl-[acyl-carrier protein] <=> trans-Tetradec-2-enoyl-[acp]. (3R)-3-Hydroxytetradecanoyl-[acyl-carrier protein] <=> trans-Tetradec-2-enoyl-[acp] + H2O (R04568, EC 4.2.1.59). Catalysed by 3-hydroxyacyl-[acyl-carrier-protein] dehydratase: BSQ50_02925, BSQ50_02965.
(24) trans-Tetradec-2-enoyl-[acp] <=> Tetradecanoyl-[acp]. Tetradecanoyl-[acp] + NAD+ <=> trans-Tetradec-2-enoyl-[acp] + NADH + H+ (R04966, EC 1.3.1.9). Catalysed by enoyl-[acyl-carrier protein] reductase I: BSQ50_02985. Alternatively: Tetradecanoyl-[acp] + NADP+ <=> trans-Tetradec-2-enoyl-[acp] + NADPH + H+ (R04967, EC 1.3.1.10). Catalysed by enoyl-[acyl-carrier protein] reductase I: BSQ50_02985.
(25) Tetradecanoyl-[acp] + Malonyl-[acyl-carrier protein] <=> 3-Oxohexadecanoyl-[acp]. Tetradecanoyl-[acp] + Malonyl-[acyl-carrier protein] <=> 3-Oxohexadecanoyl-[acp] + CO2 + Acyl-carrier protein (R04968, EC 2.3.1.179). Catalysed by 3-oxoacyl-[acyl-carrier-protein] synthase II: BSQ50_02955.
(26) 3-Oxohexadecanoyl-[acp] <=> (3R)-3-Hydroxypalmitoyl-[acyl-carrier protein]. (3R)-3-Hydroxypalmitoyl-[acyl-carrier protein] + NADP+ <=> 3-Oxohexadecanoyl-[acp] + NADPH + H+ (R04543, EC 1.1.1.100). Catalysed by 3-oxoacyl-[acyl-carrier protein] reductase: BSQ50_00780, BSQ50_02855, BSQ50_02950, BSQ50_09820.
(27) (3R)-3-Hydroxypalmitoyl-[acyl-carrier protein] <=> trans-Hexadec-2-enoyl-[acp]. (3R)-3-Hydroxypalmitoyl-[acyl-carrier protein] <=> trans-Hexadec-2-enoyl-[acp] + H2O (R04544, EC 4.2.1.59). Catalysed by 3-hydroxyacyl-[acyl-carrier-protein] dehydratase: BSQ50_02925, BSQ50_02965.
(28) trans-Hexadec-2-enoyl-[acp] <=> Hexadecanoyl-[acp]. Hexadecanoyl-[acp] + NAD+ <=> trans-Hexadec-2-enoyl-[acp] + NADH + H+ (R04969, EC 1.3.1.9). Catalysed by enoyl-[acyl-carrier protein] reductase I: BSQ50_02985. Alternatively: Hexadecanoyl-[acp] + NADP+ <=> trans-Hexadec-2-enoyl-[acp] + NADPH + H+ (R04970, EC 1.3.1.10). Catalysed by enoyl-[acyl-carrier protein] reductase I: BSQ50_02985.

[Reaction sequence 2]
(1) 5-Phospho-alpha-D-ribose 1-diphosphate + L-Glutamine <=> 5-Phosphoribosylamine. 5-Phosphoribosylamine + Diphosphate + L-Glutamate <=> L-Glutamine + 5-Phospho-alpha-D-ribose 1-diphosphate + H2O (R01072, EC 2.4.2.14). Catalysed by amidophosphoribosyltransferase: BSQ50_07660.
(2) 5-Phosphoribosylamine <=> 5'-Phosphoribosylglycinamide. ATP + 5-Phosphoribosylamine + Glycine <=> ADP + Orthophosphate + 5'-Phosphoribosylglycinamide (R04144, EC 6.3.4.13). Catalysed by phosphoribosylamine---glycine ligase: BSQ50_07640.
(3) 5'-Phosphoribosylglycinamide <=> 5'-Phosphoribosyl-N-formylglycinamide. 10-Formyltetrahydrofolate + 5'-Phosphoribosylglycinamide <=> Tetrahydrofolate + 5'-Phosphoribosyl-N-formylglycinamide (R04325, EC 2.1.2.2). Catalysed by phosphoribosylglycinamide formyltransferase 1: BSQ50_07650.
(4) 5'-Phosphoribosyl-N-formylglycinamide <=> 2-(Formamido)-N1-(5'-phosphoribosyl)acetamidine. ATP + 5'-Phosphoribosyl-N-formylglycinamide + L-Glutamine + H2O <=> ADP + Orthophosphate + 2-(Formamido)-N1-(5'-phosphoribosyl)acetamidine + L-Glutamate (R04463, EC 6.3.5.3). Catalysed by phosphoribosylformylglycinamidine synthase subunit PurS: BSQ50_07675; phosphoribosylformylglycinamidine synthase subunit PurQ / glutaminase: BSQ50_07670; phosphoribosylformylglycinamidine synthase subunit PurL: BSQ50_07665.
(5) 2-(Formamido)-N1-(5'-phosphoribosyl)acetamidine <=> Aminoimidazole ribotide. ATP + 2-(Formamido)-N1-(5'-phosphoribosyl)acetamidine <=> ADP + Orthophosphate + Aminoimidazole ribotide (R04208, EC 6.3.3.1). Catalysed by phosphoribosylformylglycinamidine cyclo-ligase: BSQ50_07655.
(6) Aminoimidazole ribotide <=> 5-Carboxyamino-1-(5-phospho-D-ribosyl)imidazole. ATP + Aminoimidazole ribotide + HCO3- <=> ADP + Orthophosphate + 5-Carboxyamino-1-(5-phospho-D-ribosyl)imidazole (R07404, EC 6.3.4.18). Catalysed by 5-(carboxyamino)imidazole ribonucleotide synthase: BSQ50_01530, BSQ50_07690.
(7) 5-Carboxyamino-1-(5-phospho-D-ribosyl)imidazole <=> 1-(5-Phospho-D-ribosyl)-5-amino-4-imidazolecarboxylate (R07405, EC 5.4.99.18). Catalysed by 5-(carboxyamino)imidazole ribonucleotide mutase: BSQ50_07695.
(8) 1-(5-Phospho-D-ribosyl)-5-amino-4-imidazolecarboxylate <=> 1-(5'-Phosphoribosyl)-5-amino-4-(N-succinocarboxamide)-imidazole. ATP + 1-(5-Phospho-D-ribosyl)-5-amino-4-imidazolecarboxylate + L-Aspartate <=> ADP + Orthophosphate + 1-(5'-Phosphoribosyl)-5-amino-4-(N-succinocarboxamide)-imidazole (R04591, EC 6.3.2.6). Catalysed by phosphoribosylaminoimidazole-succinocarboxamide synthase: BSQ50_07680.
(9) 1-(5'-Phosphoribosyl)-5-amino-4-(N-succinocarboxamide)-imidazole <=> 1-(5'-Phosphoribosyl)-5-amino-4-imidazolecarboxamide. 1-(5'-Phosphoribosyl)-5-amino-4-(N-succinocarboxamide)-imidazole <=> Fumarate + 1-(5'-Phosphoribosyl)-5-amino-4-imidazolecarboxamide (R04559, EC 4.3.2.2). Catalysed by adenylosuccinate lyase: BSQ50_07685.
(10) 1-(5'-Phosphoribosyl)-5-amino-4-imidazolecarboxamide <=> 1-(5'-Phosphoribosyl)-5-formamido-4-imidazolecarboxamide. 10-Formyltetrahydrofolate + 1-(5'-Phosphoribosyl)-5-amino-4-imidazolecarboxamide <=> Tetrahydrofolate + 1-(5'-Phosphoribosyl)-5-formamido-4-imidazolecarboxamide (R04560, EC 2.1.2.3). Catalysed by phosphoribosylaminoimidazolecarboxamide formyltransferase / IMP cyclohydrolase: BSQ50_07645.
(11) 1-(5'-Phosphoribosyl)-5-formamido-4-imidazolecarboxamide <=> IMP. IMP + H2O <=> 1-(5'-Phosphoribosyl)-5-formamido-4-imidazolecarboxamide (R01127, EC 3.5.4.10). Catalysed by phosphoribosylaminoimidazolecarboxamide formyltransferase / IMP cyclohydrolase: BSQ50_07645.

[Reaction sequence 3]
(1) 5-Phospho-alpha-D-ribose 1-diphosphate <=> 1-(5-Phospho-D-ribosyl)-ATP. 1-(5-Phospho-D-ribosyl)-ATP + Diphosphate <=> ATP + 5-Phospho-alpha-D-ribose 1-diphosphate (R01071, EC 2.4.2.17). Catalysed by ATP phosphoribosyltransferase: BSQ50_08560; ATP phosphoribosyltransferase regulatory subunit: BSQ50_08565.
(2) 1-(5-Phospho-D-ribosyl)-ATP <=> Phosphoribosyl-AMP. 1-(5-Phospho-D-ribosyl)-ATP + H2O <=> Phosphoribosyl-AMP + Diphosphate (R04035, EC 3.6.1.31). Catalysed by phosphoribosyl-ATP pyrophosphohydrolase: BSQ50_08525.
(3) Phosphoribosyl-AMP <=> 5-(5-Phospho-D-ribosylaminoformimino)-1-(5-phosphoribosyl)-imidazole-4-carboxamide. Phosphoribosyl-AMP + H2O <=> 5-(5-Phospho-D-ribosylaminoformimino)-1-(5-phosphoribosyl)-imidazole-4-carboxamide (R04037, EC 3.5.4.19). Catalysed by phosphoribosyl-AMP cyclohydrolase: BSQ50_08530.
(4) 5-(5-Phospho-D-ribosylaminoformimino)-1-(5-phosphoribosyl)-imidazole-4-carboxamide <=> N-(5'-Phospho-D-1'-ribulosylformimino)-5-amino-1-(5''-phospho-D-ribosyl)-4-imidazolecarboxamide (R04640, EC 5.3.1.16). Catalysed by phosphoribosylformimino-5-aminoimidazole carboxamide ribotide isomerase: BSQ50_08540.
(5) N-(5'-Phospho-D-1'-ribulosylformimino)-5-amino-1-(5''-phospho-D-ribosyl)-4-imidazolecarboxamide <=> D-erythro-1-(Imidazol-4-yl)glycerol 3-phosphate. N-(5'-Phospho-D-1'-ribulosylformimino)-5-amino-1-(5''-phospho-D-ribosyl)-4-imidazolecarboxamide + L-Glutamine <=> D-erythro-1-(Imidazol-4-yl)glycerol 3-phosphate + 1-(5'-Phosphoribosyl)-5-amino-4-imidazolecarboxamide + L-Glutamate (R04558, EC 4.3.2.10). Catalysed by imidazole glycerol-phosphate synthase subunit HisF: BSQ50_08535; imidazole glycerol-phosphate synthase subunit HisH: BSQ50_08545.
(6) D-erythro-1-(Imidazol-4-yl)glycerol 3-phosphate <=> 3-(Imidazol-4-yl)-2-oxopropyl phosphate. D-erythro-1-(Imidazol-4-yl)glycerol 3-phosphate <=> 3-(Imidazol-4-yl)-2-oxopropyl phosphate + H2O (R03457, EC 4.2.1.19). Catalysed by imidazoleglycerol-phosphate dehydratase: hisB (BSQ50_08550).
(7) 3-(Imidazol-4-yl)-2-oxopropyl phosphate <=> L-Histidinol phosphate. L-Histidinol phosphate + 2-Oxoglutarate <=> 3-(Imidazol-4-yl)-2-oxopropyl phosphate + L-Glutamate (R03243, EC 2.6.1.9). Catalysed by histidinol-phosphate aminotransferase: BSQ50_08520, BSQ50_10925.
(8) L-Histidinol phosphate <=> L-Histidinol. L-Histidinol phosphate + H2O <=> L-Histidinol + Orthophosphate (R03013, EC 3.1.3.15). Catalysed by histidinol-phosphatase (PHP family): BSQ50_05115, BSQ50_08570.
(9) L-Histidinol <=> L-Histidinal. L-Histidinol + NAD+ <=> L-Histidinal + NADH + H+ (R03012, EC 1.1.1.23). Catalysed by histidinol dehydrogenase: BSQ50_08555.
(10) L-Histidinal <=> L-Histidine. L-Histidinal + H2O + NAD+ <=> L-Histidine + NADH + H+ (R01163, EC 1.1.1.23). Catalysed by histidinol dehydrogenase: BSQ50_08555.

[Reaction sequence 4]
(1) alpha-D-Glucose <=> alpha-D-Glucose 6-phosphate. ATP + alpha-D-Glucose <=> ADP + alpha-D-Glucose 6-phosphate (R01786, EC 2.7.1.2). Catalysed by glucokinase: BSQ50_07330.
(2) alpha-D-Glucose 6-phosphate <=> D-Fructose 6-phosphate (R13199, EC 5.3.1.9). Catalysed by glucose-6-phosphate isomerase: pgi (BSQ50_08580).
(3) D-Fructose 6-phosphate <=> D-Fructose 1,6-bisphosphate. ATP + D-Fructose 6-phosphate <=> ADP + D-Fructose 1,6-bisphosphate (R00756, EC 2.7.1.11). Catalysed by 6-phosphofructokinase 1: BSQ50_06330.
(4) D-Fructose 1,6-bisphosphate <=> Glycerone phosphate + D-Glyceraldehyde 3-phosphate (R01068, EC 4.1.2.13). Catalysed by fructose-bisphosphate aldolase, class II: BSQ50_04840, BSQ50_07790.
(5) Glycerone phosphate <=> D-Glyceraldehyde 3-phosphate. D-Glyceraldehyde 3-phosphate <=> Glycerone phosphate (R01015, EC 5.3.1.1). Catalysed by triosephosphate isomerase (TIM): BSQ50_02645.
(6) D-Glyceraldehyde 3-phosphate <=> 3-Phospho-D-glyceroyl phosphate. D-Glyceraldehyde 3-phosphate + Orthophosphate + NAD+ <=> 3-Phospho-D-glyceroyl phosphate + NADH + H+ (R01061, EC 1.2.1.12). Catalysed by glyceraldehyde 3-phosphate dehydrogenase (phosphorylating): BSQ50_02635.
(7) 3-Phospho-D-glyceroyl phosphate <=> 3-Phospho-D-glycerate. ATP + 3-Phospho-D-glycerate <=> ADP + 3-Phospho-D-glyceroyl phosphate (R01512, EC 2.7.2.3). Catalysed by phosphoglycerate kinase: BSQ50_02640.
(8) 3-Phospho-D-glycerate <=> 2-Phospho-D-glycerate. 2-Phospho-D-glycerate <=> 3-Phospho-D-glycerate (R01518, EC 5.4.2.11). Catalysed by 2,3-bisphosphoglycerate-dependent phosphoglycerate mutase: BSQ50_02110, gpmA (BSQ50_09155).
(9) 2-Phospho-D-glycerate <=> Phosphoenolpyruvate. 2-Phospho-D-glycerate <=> Phosphoenolpyruvate + H2O (R00658, EC 4.2.1.11). Catalysed by enolase 1/2/3: BSQ50_02650, BSQ50_05885.
(10) Phosphoenolpyruvate <=> Pyruvate. ATP + Pyruvate <=> ADP + Phosphoenolpyruvate (R00200, EC 2.7.1.40). Catalysed by pyruvate kinase: BSQ50_06325.

[Reaction sequence 5]
(1) L-Aspartate <=> 4-Phospho-L-aspartate. ATP + L-Aspartate <=> ADP + 4-Phospho-L-aspartate (R00480, EC 2.7.2.4). Catalysed by aspartate kinase: BSQ50_07140.
(2) 4-Phospho-L-aspartate <=> L-Aspartate 4-semialdehyde. L-Aspartate 4-semialdehyde + Orthophosphate + NADP+ <=> 4-Phospho-L-aspartate + NADPH + H+ (R02291, EC 1.2.1.11). Catalysed by aspartate-semialdehyde dehydrogenase: BSQ50_03395.
(3) L-Aspartate 4-semialdehyde <=> (2S,4S)-4-Hydroxy-2,3,4,5-tetrahydrodipicolinate. L-Aspartate 4-semialdehyde + Pyruvate <=> (2S,4S)-4-Hydroxy-2,3,4,5-tetrahydrodipicolinate + H2O (R10147, EC 4.3.3.7). Catalysed by 4-hydroxy-tetrahydrodipicolinate synthase: BSQ50_06885, BSQ50_08750.
(4) (2S,4S)-4-Hydroxy-2,3,4,5-tetrahydrodipicolinate <=> 2,3,4,5-Tetrahydrodipicolinate. 2,3,4,5-Tetrahydrodipicolinate + NAD+ + H2O <=> (2S,4S)-4-Hydroxy-2,3,4,5-tetrahydrodipicolinate + NADH + H+ (R04198, EC 1.17.1.8). Catalysed by 4-hydroxy-tetrahydrodipicolinate reductase: BSQ50_06210. Alternatively: 2,3,4,5-Tetrahydrodipicolinate + NADP+ + H2O <=> (2S,4S)-4-Hydroxy-2,3,4,5-tetrahydrodipicolinate + NADPH + H+ (R04199, EC 1.17.1.8). Catalysed by 4-hydroxy-tetrahydrodipicolinate reductase: BSQ50_06210.
(5) 2,3,4,5-Tetrahydrodipicolinate <=> N-Acetyl-L-2-amino-6-oxopimelate. 2,3,4,5-Tetrahydrodipicolinate + Acetyl-CoA + H2O <=> N-Acetyl-L-2-amino-6-oxopimelate + CoA (R04364, EC 2.3.1.89). Catalysed by tetrahydrodipicolinate N-acetyltransferase: BSQ50_08505.
(6) N-Acetyl-L-2-amino-6-oxopimelate <=> N6-Acetyl-LL-2,6-diaminoheptanedioate. N6-Acetyl-LL-2,6-diaminoheptanedioate + 2-Oxoglutarate <=> N-Acetyl-L-2-amino-6-oxopimelate + L-Glutamate (R04467, EC 2.6.1.-). Catalysed by aminotransferase: BSQ50_01775, BSQ50_04435.
(7) N6-Acetyl-LL-2,6-diaminoheptanedioate <=> LL-2,6-Diaminoheptanedioate. N6-Acetyl-LL-2,6-diaminoheptanedioate + H2O <=> Acetate + LL-2,6-Diaminoheptanedioate (R02733, EC 3.5.1.47). Catalysed by N-acetyldiaminopimelate deacetylase: BSQ50_08500.
(8) LL-2,6-Diaminoheptanedioate <=> meso-2,6-Diaminoheptanedioate (R02735, EC 5.1.1.7). Catalysed by diaminopimelate epimerase: BSQ50_07045.
(9) meso-2,6-Diaminoheptanedioate <=> L-Lysine. meso-2,6-Diaminoheptanedioate <=> L-Lysine + CO2 (R00451, EC 4.1.1.20). Catalysed by diaminopimelate decarboxylase: BSQ50_04170.

[Reaction sequence 6]
(1) GTP <=> 2,5-Diamino-6-(5-phospho-D-ribosylamino)pyrimidin-4(3H)-one. GTP + 4 H2O <=> Formate + 2,5-Diamino-6-(5-phospho-D-ribosylamino)pyrimidin-4(3H)-one + 2 Orthophosphate (R00425, EC 3.5.4.25). Catalysed by 3,4-dihydroxy 2-butanone 4-phosphate synthase / GTP cyclohydrolase II: BSQ50_08915.
(2) 2,5-Diamino-6-(5-phospho-D-ribosylamino)pyrimidin-4(3H)-one <=> 5-Amino-6-(5'-phosphoribosylamino)uracil. 2,5-Diamino-6-(5-phospho-D-ribosylamino)pyrimidin-4(3H)-one + H2O <=> 5-Amino-6-(5'-phosphoribosylamino)uracil + Ammonia (R03459, EC 3.5.4.26). Catalysed by diaminohydroxyphosphoribosylaminopyrimidine deaminase / 5-amino-6-(5-phosphoribosylamino)uracil reductase: BSQ50_08925.
(3) 5-Amino-6-(5'-phosphoribosylamino)uracil <=> 5-Amino-6-(5'-phospho-D-ribitylamino)uracil. 5-Amino-6-(5'-phospho-D-ribitylamino)uracil + NADP+ <=> 5-Amino-6-(5'-phosphoribosylamino)uracil + NADPH + H+ (R03458, EC 1.1.1.193). Catalysed by diaminohydroxyphosphoribosylaminopyrimidine deaminase / 5-amino-6-(5-phosphoribosylamino)uracil reductase: BSQ50_08925.
(4) 5-Amino-6-(5'-phospho-D-ribitylamino)uracil <=> 5-Amino-6-(1-D-ribitylamino)uracil. 5-Amino-6-(5'-phospho-D-ribitylamino)uracil + H2O <=> 5-Amino-6-(1-D-ribitylamino)uracil + Orthophosphate (R07280, EC 3.1.3.104). Catalysed by 5-amino-6-(5-phospho-D-ribitylamino)uracil phosphatase: BSQ50_04175.
(5) New starting compound: D-Ribulose 5-phosphate <=> L-3,4-Dihydroxybutan-2-one 4-phosphate. D-Ribulose 5-phosphate <=> L-3,4-Dihydroxybutan-2-one 4-phosphate + Formate (R07281, EC 4.1.99.12). Catalysed by 3,4-dihydroxy 2-butanone 4-phosphate synthase / GTP cyclohydrolase II: BSQ50_08915.
(6) 5-Amino-6-(1-D-ribitylamino)uracil + L-3,4-Dihydroxybutan-2-one 4-phosphate <=> 6,7-Dimethyl-8-(D-ribityl)lumazine. 5-Amino-6-(1-D-ribitylamino)uracil + L-3,4-Dihydroxybutan-2-one 4-phosphate <=> 6,7-Dimethyl-8-(D-ribityl)lumazine + 2 H2O + Orthophosphate (R04457, EC 2.5.1.78). Catalysed by 6,7-dimethyl-8-ribityllumazine synthase: BSQ50_08910.
(7) 6,7-Dimethyl-8-(D-ribityl)lumazine <=> Riboflavin. 2 6,7-Dimethyl-8-(D-ribityl)lumazine <=> Riboflavin + 5-Amino-6-(1-D-ribitylamino)uracil (R00066, EC 2.5.1.9). Catalysed by riboflavin synthase: BSQ50_08920.
(8) Riboflavin <=> FMN. ATP + Riboflavin <=> ADP + FMN (R00549, EC 2.7.1.26). Catalysed by riboflavin kinase / FMN adenylyltransferase: BSQ50_06555.
(9) FMN <=> FAD. ATP + FMN <=> Diphosphate + FAD (R00161, EC 2.7.7.2). Catalysed by riboflavin kinase / FMN adenylyltransferase: BSQ50_06555.

[Reaction sequence 7]
(1) ADP <=> dADP. dADP + Thioredoxin disulfide + H2O <=> Thioredoxin + ADP (R02017, EC 1.17.4.1). Catalysed by ribonucleoside-diphosphate reductase alpha chain: BSQ50_02215; ribonucleoside-diphosphate reductase beta chain: BSQ50_02210.
(2) dADP <=> dATP. ATP + dADP <=> ADP + dATP (R01137, EC 2.7.4.6). Catalysed by nucleoside-diphosphate kinase: BSQ50_05920.
(3) New starting compound: GDP <=> dGDP. dGDP + Thioredoxin disulfide + H2O <=> GDP + Thioredoxin (R02019, EC 1.17.4.1). Catalysed by ribonucleoside-diphosphate reductase alpha chain: BSQ50_02215; ribonucleoside-diphosphate reductase beta chain: BSQ50_02210.
(4) dGDP <=> dGTP. ATP + dGDP <=> ADP + dGTP (R01857, EC 2.7.4.6). Catalysed by nucleoside-diphosphate kinase: BSQ50_05920.
(5) New starting compound: CDP <=> dCDP. dCDP + Thioredoxin disulfide + H2O <=> Thioredoxin + CDP (R02024, EC 1.17.4.1). Catalysed by ribonucleoside-diphosphate reductase alpha chain: BSQ50_02215; ribonucleoside-diphosphate reductase beta chain: BSQ50_02210.
(6) dCDP <=> dCTP. ATP + dCDP <=> ADP + dCTP (R02326, EC 2.7.4.6). Catalysed by nucleoside-diphosphate kinase: BSQ50_05920.
(7) New starting compound: UDP <=> dUDP. dUDP + Thioredoxin disulfide + H2O <=> Thioredoxin + UDP (R02018, EC 1.17.4.1). Catalysed by ribonucleoside-diphosphate reductase alpha chain: BSQ50_02215; ribonucleoside-diphosphate reductase beta chain: BSQ50_02210.
(8) dUDP <=> dUTP. ATP + dUDP <=> ADP + dUTP (R02331, EC 2.7.4.6). Catalysed by nucleoside-diphosphate kinase: BSQ50_05920.

[Reaction sequence 8]
(1) Oxaloacetate + Acetyl-CoA <=> Citrate. Citrate + CoA <=> Acetyl-CoA + H2O + Oxaloacetate (R00351, EC 2.3.3.1, 2.3.3.5). Catalysed by citrate synthase: BSQ50_08110.
(2) Citrate <=> Isocitrate. Citrate <=> cis-Aconitate + H2O (R01325, EC 4.2.1.3). Catalysed by aconitate hydratase: BSQ50_08115. Then: Isocitrate <=> cis-Aconitate + H2O (R01900, EC 4.2.1.3). Catalysed by aconitate hydratase: BSQ50_08115. Alternatively: Citrate <=> Isocitrate (R01324, EC 4.2.1.3). Catalysed by aconitate hydratase: BSQ50_08115.
(3) Isocitrate <=> 2-Oxoglutarate. Isocitrate + NADP+ <=> Oxalosuccinate + NADPH + H+ (R01899, EC 1.1.1.42). Catalysed by isocitrate dehydrogenase: BSQ50_08105. Then: Oxalosuccinate <=> 2-Oxoglutarate + CO2 (R00268, EC 1.1.1.42). Catalysed by isocitrate dehydrogenase: BSQ50_08105. Alternatively: Isocitrate + NADP+ <=> 2-Oxoglutarate + CO2 + NADPH + H+ (R00267, EC 1.1.1.42). Catalysed by isocitrate dehydrogenase: BSQ50_08105.

[Reaction sequence 9]
(1) D-Fructose 6-phosphate <=> D-Glucosamine 6-phosphate. L-Glutamine + D-Fructose 6-phosphate <=> L-Glutamate + D-Glucosamine 6-phosphate (R00768, EC 2.6.1.16). Catalysed by glutamine---fructose-6-phosphate transaminase (isomerizing): BSQ50_05705.
(2) D-Glucosamine 6-phosphate <=> alpha-D-Glucosamine 1-phosphate. alpha-D-Glucosamine 1-phosphate <=> D-Glucosamine 6-phosphate (R02060, EC 5.4.2.10). Catalysed by phosphoglucosamine mutase: BSQ50_07845.
(3) alpha-D-Glucosamine 1-phosphate <=> N-Acetyl-alpha-D-glucosamine 1-phosphate. Acetyl-CoA + alpha-D-Glucosamine 1-phosphate <=> CoA + N-Acetyl-alpha-D-glucosamine 1-phosphate (R05332, EC 2.3.1.157). Catalysed by bifunctional UDP-N-acetylglucosamine pyrophosphorylase / glucosamine-1-phosphate N-acetyltransferase: BSQ50_01795.
(4) N-Acetyl-alpha-D-glucosamine 1-phosphate <=> UDP-N-acetyl-alpha-D-glucosamine. UTP + N-Acetyl-alpha-D-glucosamine 1-phosphate <=> Diphosphate + UDP-N-acetyl-alpha-D-glucosamine (R00416, EC 2.7.7.23). Catalysed by bifunctional UDP-N-acetylglucosamine pyrophosphorylase / glucosamine-1-phosphate N-acetyltransferase: BSQ50_01795.
(5) UDP-N-acetyl-alpha-D-glucosamine <=> UDP-N-acetyl-3-(1-carboxyvinyl)-D-glucosamine. Phosphoenolpyruvate + UDP-N-acetyl-alpha-D-glucosamine <=> UDP-N-acetyl-3-(1-carboxyvinyl)-D-glucosamine + Orthophosphate (R00660, EC 2.5.1.7). Catalysed by UDP-N-acetylglucosamine 1-carboxyvinyltransferase: BSQ50_01875, BSQ50_03880.
(6) UDP-N-acetyl-3-(1-carboxyvinyl)-D-glucosamine <=> UDP-N-acetylmuramate. UDP-N-acetylmuramate + NAD+ <=> UDP-N-acetyl-3-(1-carboxyvinyl)-D-glucosamine + NADH + H+ (R03191, EC 1.3.1.98). Catalysed by UDP-N-acetylmuramate dehydrogenase: BSQ50_07870. Alternatively: UDP-N-acetylmuramate + NADP+ <=> UDP-N-acetyl-3-(1-carboxyvinyl)-D-glucosamine + NADPH + H+ (R03192, EC 1.3.1.98). Catalysed by UDP-N-acetylmuramate dehydrogenase: BSQ50_07870.

[Reaction sequence 10]
(1) L-Aspartate <=> 4-Phospho-L-aspartate. Reaction R00480 (BSQ50_07140), as in step 1 of reaction sequence 5.
(2) 4-Phospho-L-aspartate <=> L-Aspartate 4-semialdehyde. Reaction R02291 (BSQ50_03395), as in step 2 of reaction sequence 5.
(3) L-Aspartate 4-semialdehyde <=> L-Homoserine. L-Homoserine + NAD+ <=> L-Aspartate 4-semialdehyde + NADH + H+ (R01773, EC 1.1.1.3). Catalysed by homoserine dehydrogenase: BSQ50_00325. Alternatively: L-Homoserine + NADP+ <=> L-Aspartate 4-semialdehyde + NADPH + H+ (R01775, EC 1.1.1.3). Catalysed by homoserine dehydrogenase: BSQ50_00325.
(4) L-Homoserine <=> O-Phospho-L-homoserine. ATP + L-Homoserine <=> ADP + O-Phospho-L-homoserine (R01771, EC 2.7.1.39). Catalysed by homoserine kinase: BSQ50_00330.
(5) O-Phospho-L-homoserine <=> L-Threonine. O-Phospho-L-homoserine + H2O <=> L-Threonine + Orthophosphate (R01466, EC 4.2.3.1). Catalysed by threonine synthase: BSQ50_00320.

[Reaction sequence 11]
(1) UDP <=> dUDP. Reaction R02018 (BSQ50_02215, BSQ50_02210), as in step 7 of reaction sequence 7.
(2) dUDP <=> dUTP. Reaction R02331 (BSQ50_05920), as in step 8 of reaction sequence 7.
(3) dUTP <=> dUMP. dUTP + H2O <=> dUMP + Diphosphate (R02100, EC 3.6.1.23). Catalysed by dUTP diphosphatase: BSQ50_02130.
(4) dUMP <=> dTMP. dUMP + 5,10-Methylenetetrahydrofolate <=> Dihydrofolate + dTMP (R02101, EC 2.1.1.45). Catalysed by thymidylate synthase: BSQ50_06195.

The pathway described above: Metabolic pathways - Liquorilactobacillus nagelii
KEGG pathway lng01100
Class: Pathway map
